One subsystem of Salmonella_typhimurium_LT2_SEED_model (yw595/SEED), a genome-scale metabolic model of Salmonella enterica subsp. enterica serovar Typhimurium str. LT2: 18 reactions and 20 genes.
The model file names no subsystems; reactions are grouped by the subsystem or pathway that their identifiers have in BiGG, VMH, KEGG or MetaCyc, so a group may be only a fragment of its pathway.

- Chorismate → Pyruvate + 4-Hydroxybenzoate in the cytosol. chorismate pyruvate-lyase (4-hydroxybenzoate-forming) (EC 4.1.3.40), encoded by peg.4071.
- 4-Hydroxybenzoate + Farnesylfarnesylgeraniol → PPi + 3-Octaprenyl-4-hydroxybenzoate in the cytosol. Hydroxybenzoate octaprenyltransferase (EC 2.5.1.-), encoded by peg.4072.
- H+ + 3-Octaprenyl-4-hydroxybenzoate → CO2 + 2-Octaprenylphenol in the cytosol. Octaprenyl-hydroxybenzoate decarboxylase (EC 4.1.1.-), encoded by (peg.2279) or (peg.3837) or (peg.2817).
- NADPH + O2 + H+ + 2-Octaprenylphenol → H2O + NADP + 2-Octaprenyl-6-hydroxyphenol in the cytosol. rxn03394 (EC 1.14.13.-), encoded by peg.3831.
- S-Adenosyl-L-methionine + 2-Octaprenyl-6-hydroxyphenol ⇌ S-Adenosyl-homocysteine + H+ + 2-Octaprenyl-6-methoxyphenol in the cytosol. 2-octaprenyl-6-hydroxyphenol methylase (EC 2.1.1.64), encoded by peg.2199.
- S-Adenosyl-L-methionine + 2-Octaprenyl-3-methyl-5-hydroxy-6-methoxy-1,4-benzoquinone ⇌ S-Adenosyl-homocysteine + Ubiquinone-8 in the cytosol. 3-demethylubiquinone-9 3-o-methyltransferase (EC 2.1.1.64), encoded by peg.2199.
- Chorismate ⇌ Isochorismate in the cytosol. Chorismate hydroxymutase (EC 5.4.4.2), encoded by peg.2233.
- 2-Oxoglutarate + H+ + Isochorismate → CO2 + 2-Succinyl-5-enolpyruvyl-6-hydroxy-3-cyclohexene-1-carboxylate in the cytosol. 2-succinyl-5-enolpyruvyl-6-hydroxy-3-cyclohexene-1-carboxylate (EC 2.2.1.9), encoded by peg.2232.
- 2-Succinyl-5-enolpyruvyl-6-hydroxy-3-cyclohexene-1-carboxylate → Pyruvate + SHCHC in the cytosol. 2-succinyl-6-hydroxy-2,4-cyclohexadiene-1-carboxylate synthase (EC 4.2.99.20), encoded by peg.2231.
- SHCHC → H2O + Succinylbenzoate in the cytosol. O-succinylbenzoate-CoA synthase (EC 4.2.1.-), encoded by peg.2229.
- ATP + CoA + H+ + Succinylbenzoate → PPi + AMP + Succinylbenzoyl-CoA in the cytosol. O-Succinylbenzoate:CoA ligase (AMP-forming) (EC 6.2.1.26), encoded by peg.2228.
- H+ + Succinylbenzoyl-CoA → H2O + 1,4-Dihydroxy-2-naphthoyl-CoA in the cytosol. rxn05024 (EC 4.1.3.36), encoded by peg.2230.
- H2O + 1,4-Dihydroxy-2-naphthoyl-CoA → CoA + H+ + 1-4-Dihydroxy-2-naphthoate in the cytosol. rxn05023 (EC 3.1.2.-), encoded by AUTOCOMPLETION.
- 1-4-Dihydroxy-2-naphthoate + Phytyl diphosphate → CO2 + PPi + H+ + Demethylphylloquinone in the cytosol. rxn04673 (EC 2.5.1.-), encoded by peg.3944.
- S-Adenosyl-L-methionine + Demethylphylloquinone → S-Adenosyl-homocysteine + H+ + Vitamin K1 in the cytosol. rxn04674 (EC 2.1.1.-), encoded by peg.3829.
- 2-Oxoglutarate + L-Tyrosine ⇌ L-Glutamate + p-hydroxyphenylpyruvate in the cytosol. L-Tyrosine:2-oxoglutarate aminotransferase (EC 2.6.1.1, 2.6.1.9), encoded by (peg.963) or (peg.4086) or (peg.1998).
- S-Adenosyl-L-methionine + 2-Octaprenyl-6-methoxy-1,4-benzoquinone → S-Adenosyl-homocysteine + H+ + 2-Octaprenyl-3-methyl-6-methoxy-1,4-benzoquinone in the cytosol. rxn03397 (EC 2.1.1.-), encoded by peg.3829.
- NADPH + O2 + 2-Octaprenyl-3-methyl-6-methoxy-1,4-benzoquinone → H2O + NADP + 2-Octaprenyl-3-methyl-5-hydroxy-6-methoxy-1,4-benzoquinone in the cytosol. 2-Octaprenyl-3-methyl-6-methoxy-1,4-benzoquinone ,NADPH2:oxygen (EC 1.14.13.-), encoded by peg.2949.

Subsystem: Ubiquinone and other terpenoid-quinone biosynthesis